Psychrobacter_sp__A1_bc48__testmultiplegenomes_RAST_fbamodel_SEED_model (TheMEMOLab/SalmonMicrobialGenomeAtlas_SMGA): Peptidoglycan biosynthesis
Organism: Psychrobacter sp.
7 reactions and 5 genes.
The model file names no subsystems; reactions are grouped by the subsystem or pathway that their identifiers have in BiGG, VMH, KEGG or MetaCyc, so a group may be only a fragment of its pathway.

1. UDP-N-acetylmuramoyl-L-alanyl-D-glutamyl-L-lysine:alanyl-D-alanine, EC 6.3.2.10
   ATP + Ala-Ala + UDP-N-acetylmuramoyl-L-alanyl-gamma-D-glutamyl-L-lysine → ADP + Phosphate + H+ + UDPMurAc(oyl-L-Ala-D-gamma-Glu-L-Lys-D-Ala-D-Ala)  (cytosol_0)
   Genes: Psychrobacter_sp._A1_bc48__testmultiplegenomes.RAST.CDS.64

2. UDPMurAcoyl L Ala D gamma Glu L Lys D Ala D Ala undecaprenyl phosphate phospho N acetylmuramoyl pentapeptide transferase, EC 2.7.8.13
   Undecaprenylphosphate + UDPMurAc(oyl-L-Ala-D-gamma-Glu-L-Lys-D-Ala-D-Ala) ⇌ UMP + MurAc(oyl-L-Ala-D-gamma-Glu-L-Lys-D-Ala-D-Ala)-diphospho- undecaprenol  (cytosol_0)
   Genes: Psychrobacter_sp._A1_bc48__testmultiplegenomes.RAST.CDS.63

3. UDP N acetylmuramoyl L alanyl gamma D glutamyl meso 2 6 diaminopimeloyl D alanyl D alanine undecaprenyl phosphate phospho N acetylmuramoyl pentapeptide transferase, EC 2.7.8.13
   Undecaprenylphosphate + UDP-N-acetylmuramoyl-L-alanyl-D-glutamyl-6-carboxy-L-lysyl-D-alanyl- D-alanine ⇌ UMP + Undecaprenyl-diphospho-N-acetylmuramoyl-L-alanyl-D-glutamyl-meso-2-6-diaminopimeloyl-D-alanyl-D-alanine  (cytosol_0)
   Genes: Psychrobacter_sp._A1_bc48__testmultiplegenomes.RAST.CDS.63

4. UDP N acetyl D glucosamine undecaprenyl diphospho N acetylmuramoyl L alanyl gamma D glutamyl meso 2 6 diaminopimeloyl D alanyl D alanine 4 beta N acetylglucosaminlytransferase, EC 2.4.1.227
   UDP-N-acetylglucosamine + Undecaprenyl-diphospho-N-acetylmuramoyl-L-alanyl-D-glutamyl-meso-2-6-diaminopimeloyl-D-alanyl-D-alanine ⇌ UDP + Undecaprenyl-diphospho-N-acetylmuramoyl--N-acetylglucosamine-L-ala-D-glu-meso-2-6-diaminopimeloyl-D-ala-D-ala  (cytosol_0)
   Genes: Psychrobacter_sp._A1_bc48__testmultiplegenomes.RAST.CDS.2779

5. UDP N acetyl D glucosamine N acetyl alpha D muramyloyl L Ala gamma D Glu L Lys D Ala D Ala diphosphoundecaprenol 4 beta N acetylglucosaminlytransferase, EC 2.4.1.227
   UDP-N-acetylglucosamine + MurAc(oyl-L-Ala-D-gamma-Glu-L-Lys-D-Ala-D-Ala)-diphospho- undecaprenol ⇌ UDP + Undecaprenyl-diphospho-N-acetylmuramoyl-(N-acetylglucosamine)-L-alanyl-gamma-D-glutamyl-L-lysyl-D-alanyl-D-alanine  (cytosol_0)
   Genes: Psychrobacter_sp._A1_bc48__testmultiplegenomes.RAST.CDS.2779

6. Undecaprenyl diphospho N acetylmuramoyl N acetylglucosamine L alanyl gamma D glutamyl L lysyl D alanyl D alanine ammonia ligase ADP forming, EC 6.3.5.-
   ATP + NH3 + Undecaprenyl-diphospho-N-acetylmuramoyl-(N-acetylglucosamine)-L-alanyl-gamma-D-glutamyl-L-lysyl-D-alanyl-D-alanine → ADP + Phosphate + H+ + Undecaprenyl-diphospho-N-acetylmuramoyl-(N-acetylglucosamine)-L-alanyl-D-isoglutaminyl-L-lysyl-D-alanyl-D-alanine  (cytosol_0)
   Genes: Psychrobacter_sp._A1_bc48__testmultiplegenomes.RAST.CDS.1653

7. Undecaprenyl-diphosphate phosphohydrolase, EC 3.6.1.27
   H2O + Bactoprenyl diphosphate → Phosphate + 2 H+ + Undecaprenylphosphate  (cytosol_0)
   Genes: Psychrobacter_sp._A1_bc48__testmultiplegenomes.RAST.CDS.2724